filtered-Reactions.tbl (DriesClose/Validation-PaRMMoSaHN): 4-oxopentanoate degradation
Organism: an organism or community that the file does not name
28 reactions and 3 genes.

- CoA + 3-Oxoadipyl-CoA => Acetyl-CoA + Succinyl-CoA in the cytosol. Succinyl-CoA:acetyl-CoA C-acyltransferase (EC 2.3.1.9, 2.3.1.16), encoded by MAHDIM_08525 or MAHDIM_10125. KEGG R00829; MetaNetX MNXR94967.
- Acetyl-CoA + Propionyl-CoA <=> CoA + 2-Methylacetoacetyl-CoA in the cytosol. acetyl-CoA:propanoyl-CoA 2-C-acetyltransferase (EC 2.3.1.9, 2.3.1.16), encoded by MAHDIM_08525 or MAHDIM_10125. KEGG R00927; MetaNetX MNXR95195.
- Acetyl-CoA + Butyryl-CoA <=> CoA + 3-Oxohexanoyl-CoA in the cytosol. butanoyl-CoA:acetyl-CoA C-butanoyltransferase (EC 2.3.1.9, 2.3.1.16), encoded by MAHDIM_08525 or MAHDIM_10125. KEGG R01177; MetaNetX MNXR95196.
- H+ + NADPH + 3-Oxohexanoyl-CoA <=> NADP + (R)-Hydroxyhexanoyl-CoA in the cytosol. (3R)-3-Hydroxyacyl-CoA:NADP+ oxidoreductase (EC 1.1.1.36), encoded by MAHDIM_04620.
- Acetyl-CoA + Octanoyl-CoA <=> CoA + 3-Oxodecanoyl-CoA in the cytosol. Octanoyl-CoA:acetyl-CoA C-acyltransferase (EC 2.3.1.9, 2.3.1.16), encoded by MAHDIM_08525 or MAHDIM_10125. KEGG R03778; MetaNetX MNXR95198.
- H+ + NADPH + 3-Oxodecanoyl-CoA <=> NADP + (R)-Hydroxydecanoyl-CoA in the cytosol. (3R)-3-Hydroxyacyl-CoA:NADP+ oxidoreductase (EC 1.1.1.36), encoded by MAHDIM_04620.
- Acetyl-CoA + Myristoyl-CoA <=> CoA + 3-Oxopalmitoyl-CoA in the cytosol. myristoyl-CoA:acetylCoA C-myristoyltransferase (EC 2.3.1.9, 2.3.1.16), encoded by MAHDIM_08525 or MAHDIM_10125. KEGG R03991; MetaNetX MNXR95203.
- Acetyl-CoA + Decanoyl-CoA <=> CoA + 3-Oxododecanoyl-CoA in the cytosol. Decanoyl-CoA:acetyl-CoA C-acyltransferase (EC 2.3.1.9, 2.3.1.16), encoded by MAHDIM_08525 or MAHDIM_10125. KEGG R04742; MetaNetX MNXR95200.
- H+ + NADPH + 3-Oxododecanoyl-CoA <=> NADP + (R)-3-Hydroxydodecanoyl-CoA in the cytosol. (R)-Hydroxyacyl-CoA:NADP oxidoreductase (EC 1.1.1.36), encoded by MAHDIM_04620.
- Acetyl-CoA + Hexanoyl-CoA <=> CoA + 3-Oxooctanoyl-CoA in the cytosol. Hexanoyl-CoA:acetyl-CoA C-acyltransferase (EC 2.3.1.9, 2.3.1.16), encoded by MAHDIM_08525 or MAHDIM_10125. KEGG R04747; MetaNetX MNXR109092.
- H+ + NADPH + 3-Oxooctanoyl-CoA <=> NADP + (R)-Hydroxyoctanoyl-CoA in the cytosol. (3R)-3-Hydroxyacyl-CoA:NADP+ oxidoreductase (EC 1.1.1.36), encoded by MAHDIM_04620.
- CoA + Benzoyl acetyl-CoA <=> H+ + Acetyl-CoA + Benzoyl-CoA in the cytosol. rxn03796 (EC 2.3.1.9, 2.3.1.16), encoded by MAHDIM_08525 or MAHDIM_10125. KEGG R05506; MetaNetX MNXR109642.
- Acetyl-CoA + Acyl-CoA <=> CoA + 3-Oxoacyl-CoA in the cytosol. Acyl-CoA:acetyl-CoA C-acyltransferase (EC 2.3.1.9, 2.3.1.16), encoded by MAHDIM_08525 or MAHDIM_10125. KEGG R00391; MetaNetX MNXR100928.
- NADP + (R)-3-Hydroxyacyl-CoA <=> H+ + NADPH + 3-Oxoacyl-CoA in the cytosol. (3R)-3-Hydroxyacyl-CoA:NADP+ oxidoreductase (EC 1.1.1.36), encoded by MAHDIM_04620. KEGG R01779; MetaNetX MNXR107165.
- Acetyl-CoA + Lauroyl-CoA <=> CoA + 3-Oxotetradecanoyl-CoA in the cytosol. Lauroyl-CoA:acetyl-CoA C-acyltransferase (EC 2.3.1.9, 2.3.1.16), encoded by MAHDIM_08525 or MAHDIM_10125. KEGG R03858; MetaNetX MNXR95201.
- H+ + NADPH + 3-Oxotetradecanoyl-CoA <=> NADP + (R)-3-hydroxytetradecanoyl-coa in the cytosol. (3R)-3-Hydroxyacyl-CoA:NADP+ oxidoreductase (EC 1.1.1.36), encoded by MAHDIM_04620.
- Acetyl-CoA + OPC6-CoA <=> CoA + 3-Oxo-OPC8-CoA in the cytosol. rxn07681 (EC 2.3.1.9, 2.3.1.16), encoded by MAHDIM_08525 or MAHDIM_10125. KEGG R07891; MetaNetX MNXR111474.
- Acetyl-CoA + OPC4-CoA <=> CoA + 3-Oxo-OPC6-CoA in the cytosol. rxn07685 (EC 2.3.1.9, 2.3.1.16), encoded by MAHDIM_08525 or MAHDIM_10125. KEGG R07895; MetaNetX MNXR111478.
- Acetyl-CoA + (+)-7-Isojasmonic acid CoA <=> CoA + 3-Oxo-OPC4-CoA in the cytosol. rxn07689 (EC 2.3.1.9, 2.3.1.16), encoded by MAHDIM_08525 or MAHDIM_10125. KEGG R07899; MetaNetX MNXR111482.
- Acetyl-CoA + (4Z,7Z,10Z,13Z,16Z,19Z)-Docosahexaenoyl-CoA <=> CoA + (6Z,9Z,12Z,15Z,18Z,21Z)-3-Oxotetracosahexa-6,9,12,15,18,21-enoyl-CoA in the cytosol. rxn07727 (EC 2.3.1.9, 2.3.1.16), encoded by MAHDIM_08525 or MAHDIM_10125. KEGG R07937; MetaNetX MNXR111520.
- Acetyl-CoA + (4Z,7Z,10Z,13Z,16Z)-Docosapentaenoyl-CoA <=> CoA + (6Z,9Z,12Z,15Z,18Z)-3-Oxotetracosapenta-6,9,12,15,18-enoyl-CoA in the cytosol. rxn07743 (EC 2.3.1.9, 2.3.1.16), encoded by MAHDIM_08525 or MAHDIM_10125. KEGG R07953; MetaNetX MNXR111536.
- CoA + 7-Methyl-3-oxo-6-octenoyl-CoA <=> Acetyl-CoA + 5-Methylhex-4-enoyl-CoA in the cytosol. 7-methyl-3-oxo-6-octenoyl-CoA:acetyl-CoA C-acyltransferase (EC 2.3.1.9, 2.3.1.16), encoded by MAHDIM_08525 or MAHDIM_10125. KEGG R08091; MetaNetX MNXR111670.
- CoA + 5-Methyl-3-oxo-4-hexenoyl-CoA <=> H+ + Acetyl-CoA + Dimethylacryloyl-CoA in the cytosol. 3-methylcrotonyl-CoA:acetyl-CoA C-acyltransferase (EC 2.3.1.9, 2.3.1.16), encoded by MAHDIM_08525 or MAHDIM_10125. KEGG R08095; MetaNetX MNXR111674.
- CoA + 3alpha,7alpha-Dihydroxy-5beta-24-oxocholestanoyl-CoA => Propionyl-CoA + Chenodeoxyglycocholoyl-CoA in the cytosol. acetyl-CoA C-acyltransferase, putative / 3-ketoacyl-CoA thiolase, putative (EC 2.3.1.9, 2.3.1.16), encoded by MAHDIM_08525 or MAHDIM_10125.
- CoA + 3-Oxostearoyl-CoA => H+ + Acetyl-CoA + Palmitoyl-CoA in the cytosol. 3-ketoacyl-CoA thiolase (EC 2.3.1.9, 2.3.1.16), encoded by MAHDIM_08525 or MAHDIM_10125.
- NAD + M_3_Hydroxybutyryl_CoA <=> 2 H+ + NADH + Acetoacetyl-CoA in the cytosol. 3_Hydroxybutyryl_CoA_reductase (EC 1.1.1.36), encoded by MAHDIM_04620.
- H+ + NADPH + Acetoacetyl-CoA => NADP + (R)-3-Hydroxybutanoyl-CoA in the cytosol. (R)-3-Hydroxybutanoyl-CoA:NADP+ oxidoreductase (EC 1.1.1.36), encoded by MAHDIM_04620. KEGG R01977; MetaNetX MNXR107256.
- 2 H+ + NADPH + Acetoacetyl-CoA => NADP + 3-Hydroxybutanoyl-CoA in the cytosol. (S)-3-Hydroxybutanoyl-CoA:NADP+ oxidoreductase (EC 1.1.1.36), encoded by MAHDIM_04620. KEGG R05576; MetaNetX MNXR109694.